beta-Alanine metabolism in an organism or community that the file does not name
Subsystem of gapfilled_cpd00048_c0 (C-CoMP-STC/GEM-mit1002), a genome-scale metabolic model of an organism or community that the file does not name. It holds 5 reactions and 4 genes.
The model file names no subsystems; reactions are grouped by the subsystem or pathway that their identifiers have in BiGG, VMH, KEGG or MetaCyc, so a group may be only a fragment of its pathway.

- NAD + CoA + 3-Oxopropanoate ⇌ NADH + CO2 + Acetyl-CoA in the cytosol. 3-Oxopropanoate:NAD+ oxidoreductase (decarboxylating, CoA-acetylating) (EC 1.2.1.18, 1.2.1.27), encoded by 3217.
- NADH + 2 H+ + beta-Alanine ⇌ H2O + NAD + 3-Aminopropanal in the cytosol. 3-aminopropanal:NAD+ oxidoreductase (EC 1.2.1.-, 1.2.1.19, 1.2.1.3), encoded by 517 or 3212.
- ATP + beta-Alanine + Pantoate → PPi + AMP + 2 H+ + PAN in the cytosol. (R)-Pantoate:beta-alanine ligase (AMP-forming) (EC 6.3.2.1), encoded by 3574.
- 2-Oxoglutarate + beta-Alanine ⇌ L-Glutamate + 3-Oxopropanoate in the cytosol. beta-alanine:2-oxoglutarate aminotransferase (EC 2.6.1.19, 2.6.1.55), no gene assigned.
- L-Alanine + 3-Oxopropanoate ⇌ Pyruvate + beta-Alanine in the cytosol. L-Alanine:3-oxopropanoate aminotransferase (EC 2.6.1.18), no gene assigned.

Genes: 3217, 517, 3212, 3574